C5-Branched dibasic acid metabolism in Acetobacter pasteurianus (strain NBRC 3283 / LMG 1513 / CCTM 1153)
Subsystem of Path2Models BMID000000141044, a genome-scale metabolic model of Acetobacter pasteurianus (strain NBRC 3283 / LMG 1513 / CCTM 1153). It holds 5 reactions and 12 genes.
The model assigns no subsystems; reactions are grouped by the KEGG pathway of their KEGG reaction, so a group may be only a fragment of its pathway. Arrows are two-way because the pipeline did not curate directions.

- H2O + citraconate(2-) <=> D-erythro-3-methylmalate(2-) in the intracellular. R03898 (EC 4.2.1.35), encoded by APA01_17120 or APA01_17130.
- NADH(2-) + CO(2) + 2-oxobutanoate <=> D-erythro-3-methylmalate(2-) + NAD(+) in the intracellular. (2R,3S)-3-methylmalate:NAD+ oxidoreductase (EC 1.1.1.85, 1.1.1.n5), encoded by APA01_17110.
- H2O + citraconate(2-) <=> D-citramalate(2-) in the intracellular. (R)-2-Methylmalate hydro-lyase (EC 4.2.1.35), encoded by APA01_17120 or APA01_17130.
- H(+) + 2 pyruvate <=> CO(2) + 2-acetyllactate in the intracellular. pyruvate:pyruvate acetaldehydetransferase (decarboxylating) (EC 2.2.1.6, 4.1.3.18), encoded by APA01_03810 or APA01_19260 or APA01_19270 or MetaCyc_GI0T_381_MONOMER or MetaCyc_GI0T_383_MONOMER or MetaCyc_GI0T_1928_MONOMER or MetaCyc_GI0T_1929_MONOMER.
- H(+) + 2-acetyllactate <=> CO(2) + (R)-acetoin in the intracellular. 2-Acetolactate carboxy-lyase (EC 4.1.1.5), encoded by APA01_03800 or MetaCyc_GI0T_380_MONOMER.